One subsystem of Path2Models BMID000000140871, a genome-scale metabolic model of Archaeoglobus fulgidus (strain ATCC 49558 / VC-16 / DSM 4304 / JCM 9628 / NBRC 100126): 2 reactions and 3 genes.
The model assigns no subsystems; reactions are grouped by the KEGG pathway of their KEGG reaction, so a group may be only a fragment of its pathway. Arrows are two-way because the pipeline did not curate directions.

1. Pyridoxal 5-phosphate synthase, EC 4.3.3.6
   H(+) + pyridoxal 5'-phosphate + 3 H2O + L-glutamate + phosphate ⇌ D-ribulose 5-phosphate(2-) + L-glutamine zwitterion + D-glyceraldehyde 3-phosphate  (intracellular)
   Genes: pdxT or pdxS
   KEGG R07456

2. O-Phospho-4-hydroxy-L-threonine phospho-lyase (adding water), EC 4.2.3.1
   H2O + 4-(phosphonooxy)-L-threonine ⇌ 4-hydroxy-L-threonine + phosphate  (intracellular)
   Genes: thrC or thrC
   KEGG R05086

Subsystem: Vitamin B6 metabolism